NAD metabolism in Enterococcus faecalis 12030
Subsystem of AGORA2 Enterococcus faecalis 12030, a genome-scale metabolic model of Enterococcus faecalis 12030, version 2.01. It holds 10 reactions and 8 genes.

1. NAD Kinase, EC 2.7.1.23
   ATP + Nicotinamide adenine dinucleotide => ADP + proton + Nicotinamide adenine dinucleotide phosphate  (cytosol)
   Genes: WM5_RS17270

2. NAD kinase (dTTP), EC 2.7.1.23
   dTTP + Nicotinamide adenine dinucleotide => dTDP + proton + Nicotinamide adenine dinucleotide phosphate  (cytosol)
   Genes: WM5_RS17270

3. NADH peroxidase
   Hydrogen peroxide + proton + Nicotinamide adenine dinucleotide - reduced => 2 Water + Nicotinamide adenine dinucleotide  (cytosol)
   Genes: WM5_RS14645

4. Purine-Nucleoside Phosphorylase, EC 2.4.2.-, 2.4.2.1
   hydrogenphosphate + N-Ribosylnicotinamide <=> proton + Nicotinamide + alpha-D-Ribose 1-phosphate  (cytosol)
   Genes: (WM5_RS04440 or WM5_RS04445) or WM5_RS04440

5. nicotinamidase, EC 3.5.1.19
   Water + Nicotinamide => Nicotinate + Ammonium  (cytosol)
   Genes: WM5_RS06680

6. NAPRTase, EC 2.4.2.11
   proton + Nicotinate + 5-Phospho-alpha-D-ribose 1-diphosphate => Nicotinate D-ribonucleotide + Diphosphate  (cytosol)
   Genes: WM5_RS16965

7. Nicotinate-Nucleotide Adenylyltransferase, EC 2.7.7.1, 2.7.7.18
   ATP + proton + Nicotinate D-ribonucleotide => Deamino-NAD+ + Diphosphate  (cytosol)
   Genes: 1169282.3.2883_4.peg

8. NAD synthase (nh3), EC 6.3.1.5, 6.3.5.1
   ATP + Deamino-NAD+ + Ammonium => AMP + proton + Nicotinamide adenine dinucleotide + Diphosphate  (cytosol)
   Genes: 1169282.3.2688.peg

9. Nicotinate-nucleotide dimethylbenzimidazole phosphoribosyltransferase, EC 2.4.2.21
   5,6-Dimethylbenzimidazole + Nicotinate D-ribonucleotide => N1-(5-Phospho-alpha-D-ribosyl)-5,6-dimethylbenzimidazole + proton + Nicotinate  (cytosol)

10. nucleotide phosphatase, EC 2.4.2.1
   proton + Nicotinate + alpha-D-Ribose 1-phosphate <=> Nicotinate D-ribonucleoside + hydrogenphosphate  (cytosol)
   Genes: WM5_RS04445 or WM5_RS04440